One subsystem of bigg_universe (cdanielmachado/carveme), a genome-scale metabolic model of an organism or community that the file does not name: 7 reactions.
The model file names no subsystems; reactions are grouped by the subsystem or pathway that their identifiers have in BiGG, VMH, KEGG or MetaCyc, so a group may be only a fragment of its pathway.

reaction | equation | compartment | EC | gene rule | PMID
Pyrophasphatase (dephospho-CoA) | Dephospho-CoA + H2O <=> AMP + 2 H+ + Pantetheine 4'-phosphate | cytosol | 3.6.1.9 | - | -
Phosphatase (pan4p) | H2O + Pantetheine 4'-phosphate <=> Phosphate + Pantetheine | cytosol | 3.1.3.- | - | -
Hydrolase Class   RXN R02973 | H2O + Pantetheine <=> Cysteamine + (R)-Pantothenate | cytosol | 3.5.1.92 | - | -
Lysosomal Acid Phosphorylase (CoA) | CoA + H2O <=> Dephospho-CoA + Phosphate | extracellular space | - | - | -
Lysosomal acid phosphorylase (CoA) | CoA + H2O <=> Dephospho-CoA + Phosphate | lysosome | - | - | -
ATP:pantothenate 4-phosphotransferase Pantothenate and CoA biosynthesis EC:2.7.1.33 | N-[(R)-pantothenoyl]-L-cysteinate + ATP <=> N-((R)-4-Phosphopantothenoyl)-L-cysteine + ADP + H+ | cytosol | 2.7.1.33 | - | -
ATP:pantothenate 4-phosphotransferase Pantothenate and CoA biosynthesis EC:2.7.1.33 | N-[(R)-pantothenoyl]-L-cysteinate + ATP <=> N-((R)-4-Phosphopantothenoyl)-L-cysteine + ADP + H+ | mitochondria | 2.7.1.33 | - | -

Subsystem: CoA Catabolism